One subsystem of AGORA2 Staphylococcus aureus M0528, a genome-scale metabolic model of Staphylococcus aureus M0528, version 2.01: 11 reactions and 3 genes.

1. Cobinamide adenyltransferase, EC 2.5.1.17
   ATP + Cobinamide + proton <=> Adenosyl cobinamide + triphosphate(5-)  (cytosol)

2. Adenosyl cobinamide kinase, EC 2.7.1.156
   Adenosyl cobinamide + ATP => Adenosyl cobinamide phosphate + ADP + proton  (cytosol)

3. Adenosyl cobinamide phosphate guanyltransferase, EC 2.7.1.156
   Adenosyl cobinamide phosphate + GTP + proton => Adenosine-GDP-cobinamide + Diphosphate  (cytosol)

4. Adenosylcobalamin 5-phosphate synthase, EC 3.1.3.73
   Adenosine-GDP-cobinamide + N1-(alpha-D-ribosyl)-5,6-dimethylbenzimidazole => Adenosylcobalamin + GMP + proton  (cytosol)

5. cob(I)alamin adenosyltransferase, EC 2.5.1.17
   ATP + Cob(I)alamin + proton <=> Adenosylcobalamin + triphosphate(5-)  (cytosol)

6. Oxygen Independent coproporphyrinogen-III oxidase, EC 1.3.99.22
   2 S-Adenosyl-L-methionine + Coproporphyrinogen III => 2 Carbon dioxide + 2 5-Deoxyadenosine + 2 L-methionine + Protoporphyrinogen IX  (cytosol)

7. alpha-ribazole 5-phosphate phosphatase, EC 3.1.3.-
   N1-(5-Phospho-alpha-D-ribosyl)-5,6-dimethylbenzimidazole + Water => hydrogenphosphate + N1-(alpha-D-ribosyl)-5,6-dimethylbenzimidazole  (cytosol)

8. S adenosyl L methionine uroporphyrinogen III C methyltransferase
   S-Adenosyl-L-methionine + Uroporphyrinogen III <=> S-Adenosyl-L-homocysteine + proton + Precorrin 1  (cytosol)
   Genes: U1M_RS09310

9. S adenosyl L methionine precorrin 1 C methyltransferase
   S-Adenosyl-L-methionine + Precorrin 1 <=> S-Adenosyl-L-homocysteine + dihydrosirohydrochlorin  (cytosol)
   Genes: U1M_RS09310

10. sirohydrochlorin dehydrogenase (NAD), EC 1.3.1.76, 2.1.1.107
   dihydrosirohydrochlorin + Nicotinamide adenine dinucleotide => proton + Nicotinamide adenine dinucleotide - reduced + sirohydrochlorin  (cytosol)
   Genes: 1158682.3.2403_2.peg or 1158682.3.2618_1.peg

11. sirohydrochlorin ferrochelatase, EC 2.1.1.107, 1.3.1.76, 4.99.1.4
   Fe2+ + sirohydrochlorin => 3 proton + Siroheme  (cytosol)

Genes: U1M_RS09310, 1158682.3.2403_2.peg, 1158682.3.2618_1.peg

Subsystem: Vitamin B12 metabolism